A KEGG organism pathway
Organism: Devosia sp. SD17-2 (Prokaryotes > Bacteria > Alphaproteobacteria > Devosia)
The steps and any description are KEGG's general ones. This genome's genes are matched to them by orthology.
Only part of this genome's gene assignments is listed here.

## Reactions
2-Dehydro-3-deoxy-D-arabino-heptonate 7-phosphate => 3-Dehydroquinate. 2-Dehydro-3-deoxy-D-arabino-heptonate 7-phosphate <=> 3-Dehydroquinate + Orthophosphate (R03083, EC 4.2.3.4). Catalysed by 3-dehydroquinate synthase: aroB (NYQ88_02645).

Name of this pathway: Phenylalanine, tyrosine and tryptophan biosynthesis - Devosia sp. SD17-2
KEGG pathway devs00400
Class: Metabolism > Amino acid metabolism
